Pathway: Phosphotransferase system (PTS) - Agrobacterium tumefaciens Ach5
KEGG pathway atf02060
Organism: Agrobacterium tumefaciens Ach5 (Prokaryotes > Bacteria > Alphaproteobacteria > Agrobacterium)
Genes are placed on KEGG's reference pathway by orthology. The organism may not use every step.
Class: Environmental Information Processing > Membrane transport

[Interactions and regulation (reference wiring, genes placed by orthology)]
ptsH activates manX by phosphorylation.
manX is linked to D-Mannose 6-phosphate (relation type not given).
D-Mannose is linked to manX (relation type not given).
Nitrogen is linked to ptsN (relation type not given).

[Genes]
ptsH (Ach5_00290): phosphocarrier protein HPr [K02784]
manX (Ach5_00300): PTS system, mannose-specific IIA component [K02793; EC 2.7.1.191]
ptsI (Ach5_39450): phosphoenolpyruvate-protein phosphotransferase [K08484; EC 2.7.3.9]
ptsN (Ach5_03060): nitrogen regulatory IIA protein [K02806; EC 2.7.1.-]
